One subsystem of AGORA 1.03 Lactobacillus plantarum WCFS1, a genome-scale metabolic model of Lactobacillus plantarum WCFS1: 10 reactions and 10 genes.

- 2-Oxoglutarate + N6-Acetyl-LL-2,6-diaminoheptanedioate <-> N Acetyl L 2 amino 6 oxopimelate + L-glutamate(1-) in the cytosol. Acetyl-L,L-diaminopimelate aminotransferase, encoded by 220668.9.peg.1086 or 220668.9.peg.2247.
- N2-Acetyl-L-lysine + Water <-> acetate + L-lysinium(1+) in the cytosol. Hydrolysis of Acetyl-Lysine, encoded by 220668.9.peg.402.
- 6-amino-2-oxohexanoic acid <-> 1-piperideine-2-carboxylate + Water in the cytosol. 6-Amino-2-oxohexanoate cyclation, no gene assigned.
- Water + N6-Acetyl-LL-2,6-diaminoheptanedioate -> LL-2,6-Diaminoheptanedioate + acetate in the cytosol. N-acetyl-L,L-diaminopimelate deacetylase irreversible, encoded by 220668.9.peg.1914.
- LL-2,6-Diaminoheptanedioate <-> meso-2,6-Diaminoheptanedioate in the cytosol. diaminopimelate epimerase (EC 5.1.1.7), encoded by 220668.9.peg.1847.
- meso-2,6-Diaminoheptanedioate + proton -> carbon dioxide + L-lysinium(1+) in the cytosol. diaminopimelate decarboxylase (EC 4.1.1.20), encoded by 220668.9.peg.1447.
- L-Aspartate 4-semialdehyde + pyruvate -> 2,3-Dihydrodipicolinate + 2 Water + proton in the cytosol. dihydrodipicolinate synthase, encoded by 220668.9.peg.1798 or 220668.9.peg.2248.
- 2,3-Dihydrodipicolinate + proton + Nicotinamide adenine dinucleotide phosphate - reduced -> Nicotinamide adenine dinucleotide phosphate + 2,3,4,5-Tetrahydrodipicolinate in the cytosol. dihydrodipicolinate reductase (NADPH) (EC 1.3.1.26), encoded by 220668.9.peg.1580.
- L-2-Amino-6-oxopimelate -> Water + proton + 2,3,4,5-Tetrahydrodipicolinate in the cytosol. L-2-Amino-6-oxopimelate conversion to 2,3,4,5-Tetrahydrodipicolinate (spontaneous), no gene assigned.
- L-2-aminoadipate(1-) + Acetyl-CoA -> N2-Acetyl-L-aminoadipate + Coenzyme A + proton in the cytosol. L-2-aminoadipate N-acetyltransferase, encoded by 220668.9.peg.398.

Genes: 220668.9.peg.1086, 220668.9.peg.2247, 220668.9.peg.402, 220668.9.peg.1914, 220668.9.peg.1447, 220668.9.peg.1847, 220668.9.peg.1580, 220668.9.peg.1798, 220668.9.peg.2248, 220668.9.peg.398

Subsystem: Lysine metabolism